D-Alanine metabolism in Burkholderia cepacia
Subsystem of Burkholderia cepacia R1808 (ModelSEED/ProjectNotebooks), a genome-scale metabolic model of Burkholderia cepacia. It holds 3 reactions and 4 genes.
The model file names no subsystems; reactions are grouped by the subsystem or pathway that their identifiers have in BiGG, VMH, KEGG or MetaCyc, so a group may be only a fragment of its pathway.

1. L-Alanine racemase (rxn00283), EC 5.1.1.1
   L-Alanine <-> D-Alanine  (cytosol)
   Genes: peg_5538 or peg_3317

2. D-AlanineD-Alanine ligase (ADP-forming) (rxn00851), EC 6.3.2.4
   ATP + 2 D-Alanine -> H+ + Phosphate + ADP + Ala-Ala  (cytosol)
   Genes: peg_5385

3. D-Alanine:2-oxoglutarate aminotransferase (rxn00849), EC 2.6.1.21
   2-Oxoglutarate + D-Alanine <-> D-Glutamate + Pyruvate  (cytosol)
   Genes: peg_4082